A KEGG organism pathway
Organism: Helicobacter pylori 83 (Prokaryotes > Bacteria > Campylobacterota > Helicobacter)
Derived from the reference map by orthology, which does not show that the pathway is active here.

Reactions:
beta-Alanine => Pantothenate. ATP + (R)-Pantoate + beta-Alanine <=> AMP + Diphosphate + Pantothenate (R02473, EC 6.3.2.1). Catalysed by pantoate--beta-alanine ligase: panC (HMPREF0462_0006).
L-Aspartate => beta-Alanine. L-Aspartate <=> beta-Alanine + CO2 (R00489, EC 4.1.1.11). Catalysed by aspartate 1-decarboxylase: panD (HMPREF0462_1368).

This pathway is beta-Alanine metabolism - Helicobacter pylori 83.
KEGG pathway hpx00410
Class: Metabolism > Metabolism of other amino acids
